One subsystem of blankName (saracardoso/Metabolic_Models), a genome-scale metabolic model of Homo sapiens: 32 reactions and 31 genes.

1. MAR03986
   2 chitin-component + H2O => chitobiose  (extracellular)
   Genes: CHIT1 or CHIA
   Evidence: PMID 17267599 Closed in the default model.

2. MAR03988, EC 3.2.1.52
   chitobiose + H2O => 2 N-acetylglucosamine  (lysosome)
   Genes: HEXB or HEXD or HEXA
   Evidence: PMID 10481922, 2423070, 6219664, 758959

3. MAR04124, EC 4.1.1.35
   H+ + UDP-glucuronate => CO2 + UDP-xylose  (endoplasmic reticulum)
   Genes: UXS1
   Evidence: PMID 11877387

4. MAR04494, EC 2.7.1.1
   ATP + glucosamine => ADP + glucosamine-6-phosphate + H+  (cytosol)
   Genes: GCK or HKDC1 or HK1 or HK2 or HK3
   Evidence: PMID 16906315, 7061426, 7150652, 8717435 Closed in the default model.

5. MAR04299, EC 3.5.99.6
   glucosamine-6-phosphate + H2O => fructose-6-phosphate + H+ + NH3  (cytosol)
   Genes: GNPDA1 or GNPDA2
   Evidence: PMID 10481053, 12965206, 14484386, 7577655

6. MAR04300, EC 2.6.1.16
   fructose-6-phosphate + glutamine => glucosamine-6-phosphate + glutamate  (cytosol)
   Genes: GFPT2 or GFPT1
   Evidence: PMID 10806197, 1247594

7. MAR04628, EC 2.3.1.4
   acetyl-CoA + glucosamine-6-phosphate => CoA + H+ + N-acetylglucosamine-6-phosphate  (cytosol)
   Genes: GNPNAT1
   Evidence: PMID 10777580, 13428743, 2390284

8. MAR04629, EC 3.5.1.25
   H2O + N-acetylglucosamine-6-phosphate => acetate + glucosamine-6-phosphate  (cytosol)
   Genes: AMDHD2 or CEMP1

9. MAR04631, EC 5.4.2.3
   N-acetylglucosamine-6-phosphate => N-acetylglucosamine-1-phosphate  (cytosol)
   Genes: PGM3
   Evidence: PMID 11004509, 1149741

10. MAR04158, EC 2.7.7.23
   H+ + N-acetylglucosamine-1-phosphate + UTP => PPi + UDP-N-acetylglucosamine  (cytosol)
   Genes: UAP1 or UAP1L1
   Evidence: PMID 6303311

11. MAR04159, EC 5.1.3.7
   UDP-N-acetyl-D-galactosamine <=> UDP-N-acetylglucosamine  (cytosol)
   Genes: GALE
   Evidence: PMID 11841944, 2820646, 656081

12. MAR04526, EC 5.1.3.14
   H2O + UDP-N-acetylglucosamine => H+ + N-acetyl-D-mannosamine + UDP  (cytosol)
   Genes: GNE
   Evidence: PMID 10431835, 15748884, 3740419, 4337336, 5063602, 5417402, 9305887, 9305888 Closed in the default model.

13. MAR04527, EC 5.1.3.8
   N-acetyl-D-mannosamine <=> N-acetylglucosamine  (cytosol)
   Genes: RENBP
   Evidence: PMID 10502668, 11098137, 3977862, 3995085, 6303311, 9990133

14. MAR04524, EC 2.7.1.59
   ATP + N-acetylglucosamine => ADP + H+ + N-acetylglucosamine-6-phosphate  (cytosol)
   Genes: NAGK
   Evidence: PMID 10824116, 9523722

15. MAR04528, EC 2.7.1.60
   ATP + N-acetyl-D-mannosamine => ADP + H+ + N-acetylmannosamine-6-phosphate  (cytosol)
   Genes: GNE
   Evidence: PMID 10431835, 6303311

16. MAR04529, EC 2.5.1.56, 2.5.1.57
   H2O + N-acetylmannosamine-6-phosphate + PEP => N-acetylneuraminate-9-phosphate + Pi  (cytosol)
   Genes: NANS
   Evidence: PMID 10749855, 11886839, 3977862, 6093772

17. MAR04530, EC 3.1.3.29
   H2O + N-acetylneuraminate-9-phosphate => N-acetylneuraminate + Pi  (cytosol)
   Genes: NANP
   Evidence: PMID 16237198, 6093772, 6651781

18. MAR04531, EC 1.14.18.2
   H+ + N-acetylneuraminate + NADH + O2 => H2O + NAD+ + neungc  (cytosol)
   Evidence: PMID 11522391, 12192086

19. MAR04532, EC 2.7.7.43
   CMP-neuNGc + PPi <=> CTP + neungc  (cytosol)
   Genes: CMAS
   Evidence: PMID 1577759, 422125, 4288894, 4803836, 9689047

20. MAR08377, EC 2.7.7.43
   CTP + N-acetylneuraminate => CMP-N-acetylneuraminate + PPi  (cytosol)
   Genes: CMAS

21. MAR08373
   N-acetyl-D-mannosamine + pyruvate <=> N-acetylneuraminate  (cytosol)
   Genes: NPL

22. MAR04525, EC 5.1.3.14
   H2O + UDP-N-acetylglucosamine => H+ + N-acetyl-D-mannosamine + UDP  (endoplasmic reticulum)
   Genes: GNE
   Evidence: PMID 10431835, 15748884, 3740419, 4337336, 5063602, 5417402, 9305887, 9305888 Closed in the default model.

23. MAR04533, EC 1.14.18.2
   CMP-neuNGc + H2O + NAD+ => CMP-N-acetylneuraminate + H+ + NADH + O2  (cytosol)
   Evidence: PMID 11211935, 2249689, 8112313 Closed in the default model.

24. MAR04534, EC 1.14.18.2
   CMP-neuNGc + H2O + NADP+ => CMP-N-acetylneuraminate + H+ + NADPH + O2  (cytosol)
   Evidence: PMID 10052592, 1964451, 2249689

25. MAR04536, EC 2.7.7.43
   CMP-N-acetylneuraminate + PPi <=> CTP + N-acetylneuraminate  (nucleus)
   Genes: CMAS
   Evidence: PMID 6084482, 9689047

26. MAR08366
   ATP + N-acetylgalactosamine => ADP + H+ + N-acetylgalactosamine-1-phosphate  (cytosol) Closed in the default model.

27. MAR08368
   H+ + N-acetylgalactosamine-1-phosphate + UTP => PPi + UDP-N-acetyl-D-galactosamine  (cytosol) Closed in the default model.

28. MAR08367
   ITP + N-acetylgalactosamine => H+ + IDP + N-acetylgalactosamine-1-phosphate  (cytosol) Closed in the default model.

29. MAR08371
   H2O + mannose-6-phosphate + PEP => 3-deoxy-D-glycero-D-galacto-2-nonulosonic acid-9-phosphate + Pi  (cytosol)
   Genes: NANS

30. MAR08372
   3-deoxy-D-glycero-D-galacto-2-nonulosonic acid-9-phosphate + H2O => 3-deoxy-D-glycero-D-galacto-2-nonulosonic acid + Pi  (cytosol)

31. MAR08375, EC 3.2.1.14
   chitin-component + H2O => N-acetylglucosamine  (cytosol)
   Genes: MANSC1 or CHI3L1 or CHIT1 or CHIA Closed in the default model.

32. MAR08376, EC 3.2.1.14
   chitin-component + H2O => N-acetylglucosamine  (extracellular)
   Genes: CHIA Closed in the default model.

Genes: CHIT1, CHIA, HEXB, HEXD, HEXA, UXS1, UAP1, UAP1L1, GALE, GNPDA1, GNPDA2, GFPT2, GFPT1, GCK, HKDC1, HK1, HK2, HK3, NAGK, GNE, RENBP, NANS, NANP, CMAS, GNPNAT1, AMDHD2, CEMP1, PGM3, NPL, MANSC1, CHI3L1

Subsystem: Amino sugar and nucleotide sugar metabolism